uracil degradation I (reductive) in an organism or community that the file does not name
Subsystem of GCA_000297775.1 (dienerlab/2026_strain_course), a genome-scale metabolic model of an organism or community that the file does not name. It holds 5 reactions and 3 genes.

1. N-Carbamoyl-beta-alanine amidohydrolase (rxn00654_c0), EC 3.5.1.6
   H2O + 2 H+ + 3-Ureidopropanoate => NH3 + CO2 + beta-Alanine  (cytosol)
   Genes: JH815514_1_10 or JH815514_1_41 or JH815521_1_11

2. 3-Ureidoisobutyrate amidohydrolase (rxn03188_c0), EC 3.5.1.6
   H2O + 2 H+ + 3-Ureidoisobutyrate => NH3 + CO2 + 3-Aminoisobutanoate  (cytosol)
   Genes: JH815514_1_10 or JH815514_1_41 or JH815521_1_11

3. alpha-fluoro-beta-ureidopropionic acid amidohydrolase (rxn11756_c0), EC 3.5.1.6
   H2O + 2 H+ + 2-Fluoro-3-ureidopropionic acid => NH3 + CO2 + alpha-Fluoro-beta-alanine  (cytosol)
   Genes: JH815514_1_10 or JH815514_1_41 or JH815521_1_11

4. 3-Ureidoisobutyrate amidohydrolase (rxn15489_c0), EC 3.5.1.6
   H2O + 2 H+ + 3-Ureidoisobutyrate => NH3 + CO2 + D-3-Amino-isobutanoate  (cytosol)
   Genes: JH815514_1_10 or JH815514_1_41 or JH815521_1_11

5. 3-Ureidoisobutyrate amidohydrolase (rxn15490_c0), EC 3.5.1.6
   H2O + 2 H+ + 3-Ureidoisobutyrate => NH3 + CO2 + L-3-Amino-isobutyrate  (cytosol)
   Genes: JH815514_1_10 or JH815514_1_41 or JH815521_1_11

Genes: JH815514_1_10, JH815514_1_41, JH815521_1_11